Squalene and cholesterol synthesis in Lactobacillus rhamnosus ATCC 21052
Subsystem of AGORA2 Lactobacillus rhamnosus ATCC 21052, a genome-scale metabolic model of Lactobacillus rhamnosus ATCC 21052, version 2.01. It holds 6 reactions and 10 genes.
Reactions are grouped by the subsystem they have in other AGORA2 strains.

1. Hydroxymethylglutaryl CoA reductase (ir), EC 1.1.1.88
   2 proton + Hydroxymethylglutaryl-CoA + 2 Nicotinamide adenine dinucleotide - reduced → Coenzyme A + (R)-mevalonate + 2 Nicotinamide adenine dinucleotide  (cytoplasm)
   Genes: HMPREF0541_RS04060

2. Mevalonate Kinase (ATP) Cytosol
   ATP + (R)-mevalonate → (R)-5-phosphonatomevalonate(3-) + ADP + proton  (cytoplasm)
   Genes: WP_005711797.1 or HMPREF0541_RS06105

3. Phosphomevalonate Kinase, Cytosol
   (R)-5-phosphonatomevalonate(3-) + ATP → (R)-5-Diphosphomevalonate + ADP  (cytoplasm)
   Genes: WP_032952062.1 or HMPREF0541_RS07695

4. Diphosphomevalonate Decarboxylase, Cytosol
   (R)-5-Diphosphomevalonate + ATP → ADP + Carbon dioxide + Isopentenyl diphosphate + hydrogenphosphate  (cytoplasm)
   Genes: HMPREF0541_RS06110 or WP_005713917.1

5. Isopentenyl-Diphosphate D-Isomerase, EC 5.3.3.2
   Isopentenyl diphosphate ⇌ Dimethylallyl diphosphate  (cytoplasm)
   Genes: HMPREF0541_RS06115

6. Hydroxymethylglutaryl CoA synthase, EC 2.3.3.10
   Coenzyme A + proton + Hydroxymethylglutaryl-CoA ⇌ Acetoacetyl-CoA + Acetyl-CoA + Water  (cytoplasm)
   Genes: HMPREF0541_RS04055 or WP_005712414.1